One subsystem of filtered-Reactions.tbl (DriesClose/Validation-PaRMMoSaHN), a genome-scale metabolic model of an organism or community that the file does not name: 8 reactions and 3 genes.

- Citrate <=> Isocitrate in the cytosol. citrate hydroxymutase (EC 4.2.1.3, 4.2.1.4), encoded by EABAIN_03350. KEGG R01324; MetaNetX MNXR95384.
- NAD + Isocitrate => CO2 + NADH + 2-Oxoglutarate in the cytosol. Isocitrate:NAD+ oxidoreductase (decarboxylating) (EC 1.1.1.87, 1.1.1.286), encoded by EABAIN_03355 or EABAIN_06450. KEGG R00709; MetaNetX MNXR100782.
- Isocitrate <=> H2O + cis-Aconitate in the cytosol. isocitrate hydro-lyase (cis-aconitate-forming) (EC 4.2.1.3, 4.2.1.4), encoded by EABAIN_03350. KEGG R01900; MetaNetX MNXR95387.
- Citrate <=> H2O + cis-Aconitate in the cytosol. citrate hydro-lyase (cis-aconitate-forming) (EC 4.2.1.3, 4.2.1.4), encoded by EABAIN_03350. KEGG R01325; MetaNetX MNXR95386.
- D-threo-Isocitric acid <=> H2O + cis-Aconitate in the cytosol. isocitrate hydro-lyase (cis-aconitate-forming) (EC 4.2.1.3, 4.2.1.4), encoded by EABAIN_03350.
- D-erythro-Isocitric acid <=> H2O + cis-Aconitate in the cytosol. isocitrate hydro-lyase (cis-aconitate-forming) (EC 4.2.1.3, 4.2.1.4), encoded by EABAIN_03350.
- Citrate <=> D-threo-Isocitric acid in the cytosol. citrate hydroxymutase (EC 4.2.1.3, 4.2.1.4), encoded by EABAIN_03350.
- Citrate <=> D-erythro-Isocitric acid in the cytosol. citrate hydroxymutase (EC 4.2.1.3, 4.2.1.4), encoded by EABAIN_03350.

Genes: EABAIN_03355, EABAIN_06450, EABAIN_03350

Subsystem: TCA cycle II (plants and fungi)